One subsystem of M_xanthus_model_V5_2 (BondonMickael/M_xanthus-E_coli-Predation), a genome-scale metabolic model of an organism or community that the file does not name: 5 reactions and 12 genes.
The model file names no subsystems; reactions are grouped by the subsystem or pathway that their identifiers have in BiGG, VMH, KEGG or MetaCyc, so a group may be only a fragment of its pathway.

1. 3'-Phospho-5'-adenylyl sulfate 3'-phosphohydrolase [c], EC 3.1.3.7
   H2O + 3-phosphoadenylylsulfate => APS + Phosphate  (cytosol)
   Genes: MXAN_2369

2. AMP,sulfite:thioredoxin-disulfide oxidoreductase(adenosine-5'-phosphosulfate-forming) [c], EC 1.8.4.10
   APS + trdrd => AMP + H+ + Sulfite + trdox  (cytosol)
   Genes: MXAN_2340

3. hydrogen-sulfide:NADP+ oxidoreductase, EC 1.8.2.2, 1.8.1.2
   3 H+ + 3 NADPH + Sulfite => 3 H2O + H2S + 3 NADP  (cytosol)
   Genes: MXAN_2335 and MXAN_2334

4. sulfide:quinone oxidoreductase [c], EC 1.8.5.-
   C15602 + H2S <=> Polysulfide + p-Hydroquinone  (cytosol)
   Genes: MXAN_0181

5. adenosine 3',5'-bisphosphate,sulfite:oxidized-thioredoxin oxidoreductase (3'-phosphoadenosine-5'-phosphosulfate -forming) [c], EC 1.8.4.8
   3-phosphoadenylylsulfate + trdrd => H+ + Adenosine 3-5-bisphosphate + Sulfite + trdox  (cytosol)
   Genes: (MXAN_6848 and MXAN_6931 and MXAN_2652 and MXAN_6469 and MXAN_3703 and MXAN_5670 and MXAN_2256) or MXAN_2340

Genes: MXAN_2340, MXAN_2369, MXAN_6848, MXAN_6931, MXAN_2652, MXAN_6469, MXAN_3703, MXAN_5670, MXAN_2256, MXAN_2335, MXAN_2334, MXAN_0181

Subsystem: Sulfur metabolism